Cardiolipin Biosynthesis CL(18:1(9Z)/20:4(5Z,8Z,11Z,14Z)/22:5(4Z,7Z,10Z,13Z,16Z)/16:0) (SMP0215685)

Organism: Homo sapiens
Category: Metabolite Pathway / Metabolic

Description:
Cardiolipin (CL) is an important component of the inner mitochondrial membrane where it constitutes about 20% of the total lipid composition. It is essential for the optimal function of numerous enzymes that are involved in mitochondrial energy metabolism (Wikipedia). Cardiolipin biosynthesis occurs mainly in the mitochondria, but there also exists an alternative synthesis route for CDP-diacylglycerol that takes place in the endoplasmic reticulum. This second route may supplement this pathway. All membrane-localized enzymes are coloured dark green in the image. First, dihydroxyacetone phosphate (or glycerone phosphate) from glycolysis is used by the cytosolic enzyme glycerol-3-phosphate dehydrogenase [NAD(+)] to synthesize sn-glycerol 3-phosphate. Second, the mitochondrial outer membrane enzyme glycerol-3-phosphate acyltransferase esterifies an acyl-group to the sn-1 position of sn-glycerol 3-phosphate to form 1-acyl-sn-glycerol 3-phosphate (lysophosphatidic acid or LPA). Third, the enzyme 1-acyl-sn-glycerol-3-phosphate acyltransferase converts LPA into phosphatidic acid (PA or 1,2-diacyl-sn-glycerol 3-phosphate) by esterifying an acyl-group to the sn-2 position of the glycerol backbone. PA is then transferred to the inner mitochondrial membrane to continue cardiolipin synthesis. Fourth, magnesium-dependent phosphatidate cytidylyltransferase catalyzes the conversion of PA into CDP-diacylglycerol. Fifth, CDP-diacylglycerol--glycerol-3-phosphate 3-phosphatidyltransferase synthesizes phosphatidylglycerophosphate (PGP). Sixth, phosphatidylglycerophosphatase and protein-tyrosine phosphatase dephosphorylates PGP to form phosphatidylglycerol (PG). Last, cardiolipin synthase catalyzes the synthesis of cardiolipin by transferring a phosphatidyl group from a second CDP-diacylglycerol to PG. It requires a divalent metal cation cofactor.

Reactions among these elements:
1. Dihydroxyacetone phosphate + NADH => Glycerol 3-phosphate + NAD; catalysed by Glycerol-3-phosphate dehydrogenase [NAD(+)], cytoplasmic (GPD1)
2. Oleoyl-CoA + Glycerol 3-phosphate => Coenzyme A + LysoPA(18:1(9Z)/0:0); catalysed by Glycerol-3-phosphate acyltransferase (GPAM), glycerol-3-phosphate acyltransferase
3. LysoPA(18:1(9Z)/0:0) + Arachidonyl-CoA => PA(18:1(9Z)/20:4(5Z,8Z,11Z,14Z)) + Coenzyme A; catalysed by 1-Acyl-sn-glycerol-3-phosphate acyltransferase epsilon (AGPAT5)
4. Cytidine triphosphate + PA(18:1(9Z)/20:4(5Z,8Z,11Z,14Z)) => Pyrophosphate + CDP-DG(18:1(9Z)/20:4(5Z,8Z,11Z,14Z)); catalysed by Phosphatidate cytidylyltransferase 2 (CDS2)
5. CDP-DG(18:1(9Z)/20:4(5Z,8Z,11Z,14Z)) + Glycerol 3-phosphate => PGP(18:1(9Z)/20:4(5Z,8Z,11Z,14Z)) + Cytidine monophosphate; catalysed by CDP-diacylglycerol--glycerol-3-phosphate 3-phosphatidyltransferase, mitochondrial (PGS1)

Proteins:
Glycerol-3-phosphate dehydrogenase [NAD(+)], cytoplasmic (GPD1, P21695); 1-Acyl-sn-glycerol-3-phosphate acyltransferase epsilon (AGPAT5, Q9NUQ2); Phosphatidate cytidylyltransferase 2 (CDS2, O95674); CDP-diacylglycerol--glycerol-3-phosphate 3-phosphatidyltransferase, mitochondrial (PGS1, Q32NB8); Phosphatidylglycerophosphatase and protein-tyrosine phosphatase 1 (PTPMT1, Q8WUK0); Cardiolipin synthase (CRLS1, Q9UJA2); Glycerol-3-phosphate acyltransferase

Genes in the diagram:
GPAM

Metabolites:
Arachidonyl-CoA; CDP-DG(18:1(9Z)/20:4(5Z,8Z,11Z,14Z)); CDP-DG(22:5(4Z,7Z,10Z,13Z,16Z)/16:0); Coenzyme A; Cytidine monophosphate; Cytidine triphosphate; Dihydroxyacetone phosphate; Glycerol 3-phosphate; Hydrogen Ion; LysoPA(18:1(9Z)/0:0); NAD; NADH; Oleoyl-CoA; PA(18:1(9Z)/20:4(5Z,8Z,11Z,14Z)); PG(16:0/16:0); PGP(18:1(9Z)/20:4(5Z,8Z,11Z,14Z)); Phosphate; Pyrophosphate; Water

References:
PMID 16678169, PMID 21173190, PMID 22409430, PMID 18238778, PMID 24549054, PMID 7772607, PMID 14702039, PMID 17974005